Oxidative phosphorylation in Homo sapiens
Subsystem of ecModel (SysBioChalmers/EnzymeConstrained_humanModels), a genome-scale metabolic model of Homo sapiens. It holds 68 reactions and 103 genes.

1. (arm)
   H2O + PPi => pmet_HMR_3975  (endoplasmic reticulum)
   Genes: LHPP or PPA2 or PRUNE1 or PPA1

2. (No1)
   pmet_HMR_3975 [endoplasmic reticulum] + 4.9759e-06 prot_Q9H008 [extracellular] => H+ [endoplasmic reticulum] + 2 Pi [endoplasmic reticulum]
   Genes: LHPP

3. (No2)
   pmet_HMR_3975 [endoplasmic reticulum] + 4.9759e-06 prot_Q9H2U2 [extracellular] => H+ [endoplasmic reticulum] + 2 Pi [endoplasmic reticulum]
   Genes: PPA2

4. (No3)
   pmet_HMR_3975 [endoplasmic reticulum] + 4.9759e-06 prot_Q86TP1 [extracellular] => H+ [endoplasmic reticulum] + 2 Pi [endoplasmic reticulum]
   Genes: PRUNE1

5. (No4)
   pmet_HMR_3975 [endoplasmic reticulum] + 4.9759e-06 prot_Q15181 [extracellular] => H+ [endoplasmic reticulum] + 2 Pi [endoplasmic reticulum]
   Genes: PPA1

6. (arm)
   H2O + PPi => pmet_HMR_3977  (cytosol)
   Genes: LHPP or PPA2 or PRUNE1 or PPA1

7. (No1)
   4.9759e-06 prot_Q9H008 [extracellular] + pmet_HMR_3977 [cytosol] => H+ [cytosol] + 2 Pi [cytosol]
   Genes: LHPP

8. (No2)
   4.9759e-06 prot_Q9H2U2 [extracellular] + pmet_HMR_3977 [cytosol] => H+ [cytosol] + 2 Pi [cytosol]
   Genes: PPA2

9. (No3)
   4.9759e-06 prot_Q86TP1 [extracellular] + pmet_HMR_3977 [cytosol] => H+ [cytosol] + 2 Pi [cytosol]
   Genes: PRUNE1

10. (No4)
   4.9759e-06 prot_Q15181 [extracellular] + pmet_HMR_3977 [cytosol] => H+ [cytosol] + 2 Pi [cytosol]
   Genes: PPA1

11. (arm)
   H2O + PPi => pmet_HMR_3979  (peroxisome)
   Genes: LHPP or PPA2 or PRUNE1 or PPA1

12. (No1)
   4.9759e-06 prot_Q9H008 [extracellular] + pmet_HMR_3979 [peroxisome] => H+ [peroxisome] + 2 Pi [peroxisome]
   Genes: LHPP

13. (No2)
   4.9759e-06 prot_Q9H2U2 [extracellular] + pmet_HMR_3979 [peroxisome] => H+ [peroxisome] + 2 Pi [peroxisome]
   Genes: PPA2

14. (No3)
   4.9759e-06 prot_Q86TP1 [extracellular] + pmet_HMR_3979 [peroxisome] => H+ [peroxisome] + 2 Pi [peroxisome]
   Genes: PRUNE1

15. (No4)
   4.9759e-06 prot_Q15181 [extracellular] + pmet_HMR_3979 [peroxisome] => H+ [peroxisome] + 2 Pi [peroxisome]
   Genes: PPA1

16. (arm)
   FADH2 + ubiquinone => pmet_HMR_6911  (mitochondria)
   Genes: ETFB or ETFA or SDHC or ETFDH

17. (No1)
   pmet_HMR_6911 [mitochondria] + 3.4125e-06 prot_P38117 [extracellular] => FAD [mitochondria] + ubiquinol [mitochondria]
   Genes: ETFB

18. (No2)
   pmet_HMR_6911 [mitochondria] + 3.4125e-06 prot_P13804 [extracellular] => FAD [mitochondria] + ubiquinol [mitochondria]
   Genes: ETFA

19. (No3)
   3.4125e-06 prot_Q99643 [extracellular] + pmet_HMR_6911 [mitochondria] => FAD [mitochondria] + ubiquinol [mitochondria]
   Genes: SDHC

20. (No4)
   pmet_HMR_6911 [mitochondria] + 3.4125e-06 prot_Q16134 [extracellular] => FAD [mitochondria] + ubiquinol [mitochondria]
   Genes: ETFDH

21. (arm)
   H2O + PPi => pmet_HMR_6912  (mitochondria)
   Genes: LHPP or PPA2 or PRUNE1 or PPA1

22. (No1)
   4.9759e-06 prot_Q9H008 [extracellular] + pmet_HMR_6912 [mitochondria] => H+ [mitochondria] + 2 Pi [mitochondria]
   Genes: LHPP

23. (No2)
   4.9759e-06 prot_Q9H2U2 [extracellular] + pmet_HMR_6912 [mitochondria] => H+ [mitochondria] + 2 Pi [mitochondria]
   Genes: PPA2

24. (No3)
   4.9759e-06 prot_Q86TP1 [extracellular] + pmet_HMR_6912 [mitochondria] => H+ [mitochondria] + 2 Pi [mitochondria]
   Genes: PRUNE1

25. (No4)
   4.9759e-06 prot_Q15181 [extracellular] + pmet_HMR_6912 [mitochondria] => H+ [mitochondria] + 2 Pi [mitochondria]
   Genes: PPA1

26. (arm)
   ADP [mitochondria] + Pi [mitochondria] + 4 H+ [inner mitochondria] => pmet_HMR_6916 [mitochondria]
   Genes: (ATP5F1D and ATP5F1B and ATP5PB and ATP5F1E and ATP5F1A and ATP5PF and ATP5MC1 and ATP5F1C and ATP5MG and ATP5PD and ATP5ME and MT-ATP6 and MT-ATP8 and ATP5MF and ATP5PO) or ATPAF1 or DMAC2L or ATP5MC2 or ATP5MC3 or ATP5MJ or ATPAF2 or ATP5MK

27. (No1)
   pmet_HMR_6916 [mitochondria] + 1.634e-05 prot_O75947 [extracellular] + 1.634e-05 prot_O75964 [extracellular] + 1.634e-05 prot_P00846 [extracellular] + 1.634e-05 prot_P03928 [extracellular] + 1.634e-05 prot_P05496 [extracellular] + 1.634e-05 prot_P06576 [extracellular] + 1.634e-05 prot_P18859 [extracellular] + 1.634e-05 prot_P24539 [extracellular] + 1.634e-05 prot_P25705 [extracellular] + 1.634e-05 prot_P30049 [extracellular] + 1.634e-05 prot_P36542 [extracellular] + 1.634e-05 prot_P48047 [extracellular] + 1.634e-05 prot_P56134 [extracellular] + 1.634e-05 prot_P56381 [extracellular] + 1.634e-05 prot_P56385 [extracellular] => ATP [mitochondria] + 4 H+ [mitochondria] + H2O [mitochondria]
   Genes: ATP5F1D and ATP5F1B and ATP5PB and ATP5F1E and ATP5F1A and ATP5PF and ATP5MC1 and ATP5F1C and ATP5MG and ATP5PD and ATP5ME and MT-ATP6 and MT-ATP8 and ATP5MF and ATP5PO

28. (No2)
   pmet_HMR_6916 [mitochondria] + 1.634e-05 prot_Q5TC12 [extracellular] => ATP [mitochondria] + 4 H+ [mitochondria] + H2O [mitochondria]
   Genes: ATPAF1

29. (No3)
   pmet_HMR_6916 [mitochondria] + 1.634e-05 prot_Q99766 [extracellular] => ATP [mitochondria] + 4 H+ [mitochondria] + H2O [mitochondria]
   Genes: DMAC2L

30. (No4)
   pmet_HMR_6916 [mitochondria] + 1.634e-05 prot_Q06055 [extracellular] => ATP [mitochondria] + 4 H+ [mitochondria] + H2O [mitochondria]
   Genes: ATP5MC2

31. (No5)
   pmet_HMR_6916 [mitochondria] + 1.634e-05 prot_P48201 [extracellular] => ATP [mitochondria] + 4 H+ [mitochondria] + H2O [mitochondria]
   Genes: ATP5MC3

32. (No6)
   pmet_HMR_6916 [mitochondria] + 1.634e-05 prot_P56378 [extracellular] => ATP [mitochondria] + 4 H+ [mitochondria] + H2O [mitochondria]
   Genes: ATP5MJ

33. (No7)
   pmet_HMR_6916 [mitochondria] + 1.634e-05 prot_Q8N5M1 [extracellular] => ATP [mitochondria] + 4 H+ [mitochondria] + H2O [mitochondria]
   Genes: ATPAF2

34. (No8)
   pmet_HMR_6916 [mitochondria] + 1.634e-05 prot_Q96IX5 [extracellular] => ATP [mitochondria] + 4 H+ [mitochondria] + H2O [mitochondria]
   Genes: ATP5MK

35. (arm)
   5 H+ + NADH + ubiquinone => pmet_HMR_6921  (mitochondria)
   Genes: (NDUFAB1 and NDUFS1 and NDUFB4 and NDUFB2 and NDUFB7 and NDUFC1 and NDUFS8 and NDUFS7 and NDUFB3 and NDUFA8 and NDUFA1 and NDUFA5 and NDUFA10 and NDUFA2 and NDUFB5 and NDUFA9 and NDUFB10 and NDUFS6 and NDUFB11 and NDUFB9 and NDUFC2 and NDUFS2 and NDUFV3 and NDUFS4 and NDUFB6 and NDUFB8 and NDUFV1 and NDUFS5 and NDUFA11 and NDUFV2 and NDUFB1 and NDUFA12 and NDUFA13 and COXFA4 and MT-ND6 and MT-ND2 and MT-ND5 and MT-ND3 and MT-ND1 and MT-ND4L and NDUFS3) or EARS2 or IK or NDUFA3 or NDUFA6 or MT-ND4

36. (No1)
   pmet_HMR_6921 [mitochondria] + 0.00010288 prot_O00217 [extracellular] + 0.00010288 prot_O00483 [extracellular] + 0.00010288 prot_O14561 [extracellular] + 0.00010288 prot_O15239 [extracellular] + 0.00010288 prot_O43181 [extracellular] + 0.00010288 prot_O43674 [extracellular] + 0.00010288 prot_O43676 [extracellular] + 0.00010288 prot_O43677 [extracellular] + 0.00010288 prot_O43678 [extracellular] + 0.00010288 prot_O43920 [extracellular] + 0.00010288 prot_O75251 [extracellular] + 0.00010288 prot_O75306 [extracellular] + 0.00010288 prot_O75380 [extracellular] + 0.00010288 prot_O75438 [extracellular] + 0.00010288 prot_O75489 [extracellular] + 0.00010288 prot_O95139 [extracellular] + 0.00010288 prot_O95168 [extracellular] + 0.00010288 prot_O95169 [extracellular] + 0.00010288 prot_O95178 [extracellular] + 0.00010288 prot_O95298 [extracellular] + 0.00010288 prot_O95299 [extracellular] + 0.00010288 prot_O96000 [extracellular] + 0.00010288 prot_P03886 [extracellular] + 0.00010288 prot_P03891 [extracellular] + 0.00010288 prot_P03897 [extracellular] + 0.00010288 prot_P03901 [extracellular] + 0.00010288 prot_P03915 [extracellular] + 0.00010288 prot_P03923 [extracellular] + 0.00010288 prot_P17568 [extracellular] + 0.00010288 prot_P19404 [extracellular] + 0.00010288 prot_P28331 [extracellular] + 0.00010288 prot_P49821 [extracellular] + 0.00010288 prot_P51970 [extracellular] + 0.00010288 prot_P56181 [extracellular] + 0.00010288 prot_Q16718 [extracellular] + 0.00010288 prot_Q16795 [extracellular] + 0.00010288 prot_Q86Y39 [extracellular] + 0.00010288 prot_Q9NX14 [extracellular] + 0.00010288 prot_Q9P0J0 [extracellular] + 0.00010288 prot_Q9UI09 [extracellular] + 0.00010288 prot_Q9Y6M9 [extracellular] => NAD+ [mitochondria] + ubiquinol [mitochondria] + 4 H+ [inner mitochondria]
   Genes: NDUFAB1 and NDUFS1 and NDUFB4 and NDUFB2 and NDUFB7 and NDUFC1 and NDUFS8 and NDUFS7 and NDUFB3 and NDUFA8 and NDUFA1 and NDUFA5 and NDUFA10 and NDUFA2 and NDUFB5 and NDUFA9 and NDUFB10 and NDUFS6 and NDUFB11 and NDUFB9 and NDUFC2 and NDUFS2 and NDUFV3 and NDUFS4 and NDUFB6 and NDUFB8 and NDUFV1 and NDUFS5 and NDUFA11 and NDUFV2 and NDUFB1 and NDUFA12 and NDUFA13 and COXFA4 and MT-ND6 and MT-ND2 and MT-ND5 and MT-ND3 and MT-ND1 and MT-ND4L and NDUFS3

37. (No2)
   pmet_HMR_6921 [mitochondria] + 0.0002924 prot_Q5JPH6 [extracellular] => NAD+ [mitochondria] + ubiquinol [mitochondria] + 4 H+ [inner mitochondria]
   Genes: EARS2

38. (No3)
   pmet_HMR_6921 [mitochondria] + 0.00010288 prot_Q13123 [extracellular] => NAD+ [mitochondria] + ubiquinol [mitochondria] + 4 H+ [inner mitochondria]
   Genes: IK

39. (No4)
   pmet_HMR_6921 [mitochondria] + 0.00010288 prot_O95167 [extracellular] => NAD+ [mitochondria] + ubiquinol [mitochondria] + 4 H+ [inner mitochondria]
   Genes: NDUFA3

40. (No5)
   pmet_HMR_6921 [mitochondria] + 0.00010288 prot_P56556 [extracellular] => NAD+ [mitochondria] + ubiquinol [mitochondria] + 4 H+ [inner mitochondria]
   Genes: NDUFA6

41. (No6)
   pmet_HMR_6921 [mitochondria] + 0.00010288 prot_P03905 [extracellular] => NAD+ [mitochondria] + ubiquinol [mitochondria] + 4 H+ [inner mitochondria]
   Genes: MT-ND4

42. (reversible) (arm)
   FAD + ubiquinol => pmet_HMR_6911_REV  (mitochondria)
   Genes: ETFB or ETFA or SDHC or ETFDH

43. (reversible) (No1)
   3.4125e-06 prot_P38117 [extracellular] + pmet_HMR_6911_REV [mitochondria] => FADH2 [mitochondria] + ubiquinone [mitochondria]
   Genes: ETFB

44. (reversible) (No2)
   3.4125e-06 prot_P13804 [extracellular] + pmet_HMR_6911_REV [mitochondria] => FADH2 [mitochondria] + ubiquinone [mitochondria]
   Genes: ETFA

45. (reversible) (No3)
   3.4125e-06 prot_Q99643 [extracellular] + pmet_HMR_6911_REV [mitochondria] => FADH2 [mitochondria] + ubiquinone [mitochondria]
   Genes: SDHC

46. (reversible) (No4)
   3.4125e-06 prot_Q16134 [extracellular] + pmet_HMR_6911_REV [mitochondria] => FADH2 [mitochondria] + ubiquinone [mitochondria]
   Genes: ETFDH

47. (arm)
   4 ferrocytochrome C + 8 H+ + O2 => pmet_HMR_6914  (mitochondria)
   Genes: (COX15 and COX4I1 and COX6C and COX5A and MT-CO2 and MT-CO1 and MT-CO3) or COX6A1 or COX7A2 or COX7A2L or COX6B1 or COX7C or COX7B or COX5B or COX17 or COX6B2 or COX8A

48. (No1)
   pmet_HMR_6914 [mitochondria] + 9.2593e-05 prot_P00395 [extracellular] + 9.2593e-05 prot_P00403 [extracellular] + 9.2593e-05 prot_P00414 [extracellular] + 9.2593e-05 prot_P09669 [extracellular] + 9.2593e-05 prot_P13073 [extracellular] + 9.2593e-05 prot_P20674 [extracellular] + 9.2593e-05 prot_Q7KZN9 [extracellular] => 4 ferricytochrome C [mitochondria] + 2 H2O [mitochondria] + 4 H+ [inner mitochondria]
   Genes: COX15 and COX4I1 and COX6C and COX5A and MT-CO2 and MT-CO1 and MT-CO3

49. (arm)
   2 ferricytochrome C + 2 H+ + ubiquinol => pmet_HMR_6918  (mitochondria)
   Genes: UQCRC1 or UQCR11 or UQCRC2 or UQCRB or UQCRQ or UQCRFS1 or UQCRH or CYC1 or UQCR10 or MT-CYB

50. (No1)
   pmet_HMR_6918 [mitochondria] + 1.9841e-06 prot_P31930 [extracellular] => 2 ferrocytochrome C [mitochondria] + ubiquinone [mitochondria] + 4 H+ [inner mitochondria]
   Genes: UQCRC1

51. (No2)
   pmet_HMR_6918 [mitochondria] + 1.9841e-06 prot_O14957 [extracellular] => 2 ferrocytochrome C [mitochondria] + ubiquinone [mitochondria] + 4 H+ [inner mitochondria]
   Genes: UQCR11

52. (No3)
   pmet_HMR_6918 [mitochondria] + 1.9841e-06 prot_P22695 [extracellular] => 2 ferrocytochrome C [mitochondria] + ubiquinone [mitochondria] + 4 H+ [inner mitochondria]
   Genes: UQCRC2

53. (No4)
   pmet_HMR_6918 [mitochondria] + 1.9841e-06 prot_P14927 [extracellular] => 2 ferrocytochrome C [mitochondria] + ubiquinone [mitochondria] + 4 H+ [inner mitochondria]
   Genes: UQCRB

54. (No5)
   pmet_HMR_6918 [mitochondria] + 1.9841e-06 prot_O14949 [extracellular] => 2 ferrocytochrome C [mitochondria] + ubiquinone [mitochondria] + 4 H+ [inner mitochondria]
   Genes: UQCRQ

55. (No6)
   pmet_HMR_6918 [mitochondria] + 1.9841e-06 prot_P47985 [extracellular] => 2 ferrocytochrome C [mitochondria] + ubiquinone [mitochondria] + 4 H+ [inner mitochondria]
   Genes: UQCRFS1

56. (No7)
   pmet_HMR_6918 [mitochondria] + 1.9841e-06 prot_P07919 [extracellular] => 2 ferrocytochrome C [mitochondria] + ubiquinone [mitochondria] + 4 H+ [inner mitochondria]
   Genes: UQCRH

57. (No8)
   pmet_HMR_6918 [mitochondria] + 1.9841e-06 prot_P08574 [extracellular] => 2 ferrocytochrome C [mitochondria] + ubiquinone [mitochondria] + 4 H+ [inner mitochondria]
   Genes: CYC1

58. (No9)
   pmet_HMR_6918 [mitochondria] + 1.9841e-06 prot_Q9UDW1 [extracellular] => 2 ferrocytochrome C [mitochondria] + ubiquinone [mitochondria] + 4 H+ [inner mitochondria]
   Genes: UQCR10

59. (No10)
   pmet_HMR_6918 [mitochondria] + 1.9841e-06 prot_P00156 [extracellular] => 2 ferrocytochrome C [mitochondria] + ubiquinone [mitochondria] + 4 H+ [inner mitochondria]
   Genes: MT-CYB

60. (No2)
   pmet_HMR_6914 [mitochondria] + 9.2593e-05 prot_P12074 [extracellular] => 4 ferricytochrome C [mitochondria] + 2 H2O [mitochondria] + 4 H+ [inner mitochondria]
   Genes: COX6A1

61. (No3)
   pmet_HMR_6914 [mitochondria] + 9.2593e-05 prot_O14548 [extracellular] => 4 ferricytochrome C [mitochondria] + 2 H2O [mitochondria] + 4 H+ [inner mitochondria]
   Genes: COX7A2L

62. (No4)
   pmet_HMR_6914 [mitochondria] + 9.2593e-05 prot_P14854 [extracellular] => 4 ferricytochrome C [mitochondria] + 2 H2O [mitochondria] + 4 H+ [inner mitochondria]
   Genes: COX6B1

63. (No5)
   pmet_HMR_6914 [mitochondria] + 9.2593e-05 prot_P15954 [extracellular] => 4 ferricytochrome C [mitochondria] + 2 H2O [mitochondria] + 4 H+ [inner mitochondria]
   Genes: COX7C

64. (No6)
   pmet_HMR_6914 [mitochondria] + 9.2593e-05 prot_P24311 [extracellular] => 4 ferricytochrome C [mitochondria] + 2 H2O [mitochondria] + 4 H+ [inner mitochondria]
   Genes: COX7B

65. (No7)
   pmet_HMR_6914 [mitochondria] + 9.2593e-05 prot_P10606 [extracellular] => 4 ferricytochrome C [mitochondria] + 2 H2O [mitochondria] + 4 H+ [inner mitochondria]
   Genes: COX5B

66. (No8)
   pmet_HMR_6914 [mitochondria] + 9.2593e-05 prot_Q14061 [extracellular] => 4 ferricytochrome C [mitochondria] + 2 H2O [mitochondria] + 4 H+ [inner mitochondria]
   Genes: COX17

67. (No9)
   pmet_HMR_6914 [mitochondria] + 9.2593e-05 prot_Q6YFQ2 [extracellular] => 4 ferricytochrome C [mitochondria] + 2 H2O [mitochondria] + 4 H+ [inner mitochondria]
   Genes: COX6B2

68. (No10)
   pmet_HMR_6914 [mitochondria] + 9.2593e-05 prot_P10176 [extracellular] => 4 ferricytochrome C [mitochondria] + 2 H2O [mitochondria] + 4 H+ [inner mitochondria]
   Genes: COX8A